Pantothenate and CoA biosynthesis in an organism or community that the file does not name
Subsystem of outputC (diCenzo-GC/Tn-Core), a genome-scale metabolic model of an organism or community that the file does not name. It holds 10 reactions and 7 genes.
The model file names no subsystems; reactions are grouped by the subsystem or pathway that their identifiers have in BiGG, VMH, KEGG or MetaCyc, so a group may be only a fragment of its pathway.

1. ATP:pantothenate 4'-phosphotransferase, EC 2.7.1.33
   ATP + PAN <-> ADP + 4-phosphopantothenate  (cytosol)
   Genes: smc02567

2. phosphopantothenate-cysteine ligase, EC 6.3.2.5
   L-Cysteine + CTP + 4-phosphopantothenate -> PPi + CMP + (R)-4'-Phosphopantothenoyl-L-cysteine  (cytosol)
   Genes: smc01161

3. N-[(R)-4'-Phosphopantothenoyl]-L-cysteine carboxy-lyase, EC 4.1.1.36
   H+ + (R)-4'-Phosphopantothenoyl-L-cysteine -> CO2 + Phosphopantetheine  (cytosol)
   Genes: smc01161 and smc01161

4. ATP:pantetheine-4'-phosphate adenylyltransferase, EC 2.7.7.3
   ATP + Phosphopantetheine <-> PPi + Dephospho-CoA  (cytosol)
   Genes: smc01209

5. ATP:dephospho-CoA 3'-phosphotransferase, EC 2.7.1.24
   ATP + Dephospho-CoA -> ADP + CoA  (cytosol)
   Genes: smc02790

6. 4 Phosphopantothenate L cysteine ligase, EC 6.3.2.5, 6.3.2.51
   ATP + L-Cysteine + 4-phosphopantothenate -> PPi + (R)-4'-Phosphopantothenoyl-L-cysteine + AMP  (cytosol)
   Genes: smc01161

7. 2,3-Dihydroxy-3-methylbutanoate:NADP+ oxidoreductase (isomerizing), EC 1.1.1.86
   H+ + NADPH + ALCTT <-> NADP + 2,3-Dihydroxy-isovalerate  (cytosol)
   Genes: smc04346

8. 2,3-Dihydroxy-3-methylbutanoate hydro-lyase, EC 4.2.1.9
   2,3-Dihydroxy-isovalerate -> H2O + 3-Methyl-2-oxobutanoate  (cytosol)
   Genes: smc04045

9. 5,10-Methylenetetrahydrofolate:3-methyl-2-oxobutanoate, EC 2.1.2.11
   H2O + 3-Methyl-2-oxobutanoate + 5-10-Methylenetetrahydrofolate <-> Tetrahydrofolate + 2-Dehydropantoate  (cytosol)
   Genes: smc01881

10. Pantoate NADP 2 oxidoreductase, EC 1.1.1.169
   NADP + Pantoate <-> H+ + NADPH + 2-Dehydropantoate  (cytosol)
   Genes: smc04346

Genes: smc02790, smc01161, smc04045, smc02567, smc04346, smc01881, smc01209